One subsystem of Oleispira_sp_MAG_03_testmultiplegenomes (TheMEMOLab/SalmonMicrobialGenomeAtlas_SMGA), a genome-scale metabolic model of an organism or community that the file does not name: 5 reactions and 6 genes.
The model file names no subsystems; reactions are grouped by the subsystem or pathway that their identifiers have in BiGG, VMH, KEGG or MetaCyc, so a group may be only a fragment of its pathway.

reaction | equation | compartment | EC | gene rule | PMID
carbonate hydro lyase carbon dioxide forming | H+ + Bicarbonate ⇌ H2O + CO2 | cytosol | 4.2.1.1 | Oleispira_sp._MAG_03__testmultiplegenomes.RAST.CDS.2205 | -
NIRBD RXNc | 5 H+ + 3 NADH + Nitrite → 2 H2O + Ammonium + 3 NAD+ | cytosol | 1.6.6.-, 1.7.1.15, 1.7.1.4 | Oleispira_sp._MAG_03__testmultiplegenomes.RAST.CDS.3025 and Oleispira_sp._MAG_03__testmultiplegenomes.RAST.CDS.2821 and (Oleispira_sp._MAG_03__testmultiplegenomes.RAST.CDS.2822 or Oleispira_sp._MAG_03__testmultiplegenomes.RAST.CDS.3024) | -
Nitrite reductase NADPH | 5 H+ + 3 NADPH + Nitrite → 2 H2O + Ammonium + 3 NADP+ | cytosol | 1.7.1.4 | Oleispira_sp._MAG_03__testmultiplegenomes.RAST.CDS.2821 or (Oleispira_sp._MAG_03__testmultiplegenomes.RAST.CDS.2822 or Oleispira_sp._MAG_03__testmultiplegenomes.RAST.CDS.3024) | -
Cyanate C N lyase | H+ + Bicarbonate + Cyanate ⇌ CO2 + cbmt | cytosol | 4.2.1.104 | Oleispira_sp._MAG_03__testmultiplegenomes.RAST.CDS.952 | -
carbamate hydro lyase | 2 H+ + cbmt → CO2 + Ammonium | cytosol | 3.5.1.110, 4.2.1.104 | unknown gene | -

Genes: Oleispira_sp._MAG_03__testmultiplegenomes.RAST.CDS.2205, Oleispira_sp._MAG_03__testmultiplegenomes.RAST.CDS.3025, Oleispira_sp._MAG_03__testmultiplegenomes.RAST.CDS.2821, Oleispira_sp._MAG_03__testmultiplegenomes.RAST.CDS.2822, Oleispira_sp._MAG_03__testmultiplegenomes.RAST.CDS.3024, Oleispira_sp._MAG_03__testmultiplegenomes.RAST.CDS.952

Subsystem: Nitrogen metabolism